AGORA2 Escherichia coli 180050: Exchange/demand reaction
Organism: Escherichia coli 180050
583 reactions and 109 genes.

1. Demand for ATP, Cytosolic
   ATP + H2O -> ADP + H+ + phosphate  (cytosol)
   MetaNetX MNXR892

2. DNA replication
   -> DNA replication  (cytosol)
   Genes: unknown genes and EC180050_RS20845 and EC180050_RS17290 and EC180050_RS01435 and EC180050_RS17355 and EC180050_RS13845 and EC180050_RS20850 and EC180050_RS02985 and EC180050_RS03785 and unknown gene and (EC180050_RS17545 or WP_001742254.1) and EC180050_RS22755 and (EC180050_RS20835 or WP_001742428.1) and unknown gene and EC180050_RS22065 and unknown gene and EC180050_RS06565 and unknown genes and EC180050_RS21425 and EC180050_RS07545 and (WP_001742011.1 or EC180050_RS13005)

3. Protein biosynthesis
   -> Protein biosynthesis  (cytosol)
   Genes: EC180050_RS10060 and EC180050_RS18765 and EC180050_RS10055 and EC180050_RS18745 and EC180050_RS18700 and EC180050_RS18140 and unknown gene and EC180050_RS22310 and EC180050_RS17540 and EC180050_RS03245 and EC180050_RS18750 and EC180050_RS18810 and EC180050_RS18145 and EC180050_RS18825 and EC180050_RS01455 and EC180050_RS20855 and EC180050_RS23515 and EC180050_RS18760 and EC180050_RS18755 and EC180050_RS10075 and EC180050_RS18795 and EC180050_RS18800 and EC180050_RS20075 and EC180050_RS18355 and EC180050_RS20080 and EC180050_RS12400 and (EC180050_RS22070 or EC180050_RS01920) and EC180050_RS10085 and EC180050_RS09685 and EC180050_RS23810 and unknown gene and EC180050_RS13780 and EC180050_RS18360 and EC180050_RS10070 and EC180050_RS22300 and EC180050_RS18775 and EC180050_RS19150 and EC180050_RS18935 and EC180050_RS03795 and EC180050_RS05710 and EC180050_RS18820 and EC180050_RS18690 and EC180050_RS14985 and EC180050_RS11165 and EC180050_RS18725 and EC180050_RS18710 and EC180050_RS22305 and EC180050_RS18740 and (EC180050_RS16285 or EC180050_RS23130) and EC180050_RS23510 and unknown gene and EC180050_RS15265 and EC180050_RS00605 and EC180050_RS18930 and EC180050_RS20490 and EC180050_RS23500 and unknown gene and EC180050_RS18735 and EC180050_RS18785 and EC180050_RS14350 and EC180050_RS18805 and EC180050_RS11055 and EC180050_RS20485 and EC180050_RS01360 and EC180050_RS18780 and EC180050_RS18040 and (EC180050_RS01915 or EC180050_RS18715) and EC180050_RS18790 and EC180050_RS18730 and EC180050_RS14970 and EC180050_RS00620 and EC180050_RS06515 and EC180050_RS05520 and EC180050_RS18770 and EC180050_RS18705 and (WP_000004473.1 or EC180050_RS18655) and EC180050_RS18815

4. RNA transcription
   -> RNA transcription  (cytosol)
   Genes: (WP_001654606.1 or EC180050_RS17550) and unknown gene and EC180050_RS14975 and EC180050_RS13470 and EC180050_RS22315 and (WP_001031057.1 or EC180050_RS18060) and unknown gene and EC180050_RS22320 and EC180050_RS14630 and (WP_000239730.1 or EC180050_RS20860) and EC180050_RS18695 and EC180050_RS17495 and unknown gene

Boundary reactions, cytosol, leaves the system: 4-Hydroxy-benzyl alcohol; 5-deoxyribose; 5-Methylthio-D-ribose; S-Adenosyl-4-methylthio-2-oxobutanoate; glycolaldehyde; Hydroquinone; Sodium; Biotin; 5-Deoxyadenosine; glycine betaine; KDO(2)-lipid IV(A) with laurate; [ThiS protein].

Boundary reactions, cytosol, both ways: 4,5-dihydroxy-2,3-pentanedione; Produced biomass; Peptidoglycan polymer (n-1 subunits); 5,6-Dimethylbenzimidazole; Sulfur; Thiocarboxy-[ThiS protein].

Boundary reactions, extracellular space, both ways: 1,5-Diaminopentane; 1-hydroxy S-ibuprofen; 1-hydroxy S-ibuprofen-glucuronide; 1-OH-midazolam-glucuronide; 1-OH-midazolam; 2-Dehydro-3-deoxy-D-gluconate; 2-Demethylmenaquinone 8; 2-hydroxy-atorvastatin-acid / ortho-hydroxy-atorvastatin acid; 2-hydroxy-atorvastatin-acyl-glucuronide; 2-hydroxy-atorvastatin-lactone / ortho-hydroxy-atorvastatin lactone; 2-hydroxy-atorvastatin-lactone-glucuronide; 2-hydroxy-S-ibuprofen; 2-hydroxy S-ibuprofen-glucuronide; 2-Hydroxyphenylacetate; 2-Oxobutanoate; 2-Hydroxycarbamazepine; 2-Hydroxy Carbamazepine Glucuronide; 2-Hydroxymetronidazole; 2-Hydroxymetronidazole Glucuronide; L-dopa; 3-hydroxy S-ibuprofen; 3-hydroxy S-ibuprofen-glucuronide; 3-methoxy-acetaminophen; 3-Hydroxycarbamazepine; 3-Hydroxy Carbamazepine Glucuronide; 3-Hydroxydesloratadine; 3-Hydroxydesloratadine Glucuronide; 3-Hydroxy N-Desethylamiodarone (3-Hydroxy_MDEA) (M8); 3-Hydroxy N-Desethylamiodarone Glucuronide (3-Hydroxy_MDEA_Glc) (M15); 3-Hydroxymorphinan; 3-Hydroxymorphinan O-Glucuronide; 4-Aminobutanoate; 4-Aminobenzoate; 4-Dehydroxytempol; 4-Dehydroxytempol 1-O-Glucuronide; 4-OH-midazolam-glucuronide; (4-hydroxyphenyl)acetaldehyde; 4-Hydroxydiclofenac; 4-Hydroxydiclofenac Glucuronide; 4-Hydroxybenzyl Ketoprofen; 4-Hydroxybenzyl Ketoprofen Glucuronide; 4-Hydroxy Levamisole (M1); 4-Hydroxy Levamisole Glucuronide; 4-Hydroxymethamphetamine; 4-Hydroxymethamphetamine Glucuronide; 4-Hydroxypropanolol; 4-Hydroxypropranolol Glucuronide; 4-Hydroxytriazolam; 4-Hydroxy Triazolam Glucuronide; 4-Hydroxyvoriconazole; 4-Hydroxyvoriconazole Glucuronide; 4-OH-midazolam; 5-Aminosalicylic Acid (Mesalamine); 5-Fluorouracil; 5-Methyltetrahydrofolate; 5-Hydroxy-Sulfapyridine; 5-Hydroxy-Sulfapyridine-O-Glucuronide; 5-hydroxy-fluvastatin; 5-hydroxy-fluvastatin-glucuronide; 6-beta-OH-gliclazide; 6-beta-OH-gliclazide-glucuronide; 6-hydroxy-fluvastatin; 6-hydroxy-fluvastatin-glucuronide; 7-Aminoclonazepam; 7-beta-OH-gliclazide; 7-beta-OH-gliclazide-glucuronide; 7-Dehydrochenodeoxycholate; 3alpha,12alpha-Dihydroxy-7-oxo-5beta-cholanate; 7-hydroxy-Efavirenz; 7-hydroxy-Efavirenz Glucuronide; 8,14-Dihydroxyefavirenz; 8,14-Dihydroxyefavirenz Glucuronide; 8-hydroxy-Efavirenz; 8-hydroxy-Efavirenz Glucuronide; chenodeoxycholate; L-cysteate(1-); N-Hydroxylated Phenacetin; N-Hydroxylated Phenacetin Glucuronide; R-6-Hydroxywarfarin; R-6-Hydroxywarfarin Glucuronate; R-7-Hydroxywarfarin; R-7-Hydroxy Warfarin Glucuronate; R-8-Hydroxywarfarin; R-8-Hydroxywarfarin Glucuronate; S-4-Hydroxywarfarin; S-4-Hydroxywarfarin Glucuronate; S-6-Hydroxywarfarin; S-6-Hydroxywarfarin Glucuronate; Acetate; N-Acetyl-5-Aminosalicylic Acid; Acetyl 4-Aminobenzoylglycine; Acetyl 4-Aminobenzoylglycine Glucuronide; Acetoacetate; Acetaldehyde; N-acetyl-D-glucosamine; N-Acetylisoniazid; acetaminophen/ paracetamol; Acetaminophen Glucuronide; Acetaminophen glucuronide; Adenosine; Adenosylcobalamin; 2-Oxoglutarate; D-alanine; L-alanine; L-alanyl-L-aspartate; L-alanyl-L-glutamine; L-alanyl-L-glutamate; L-alanylglycine; L-alanyl-L-histidine; L-alanyl-L-leucine; L-alanyl-L-threonine; Allantoin; 4-Hydroxyalprazolam; 4-Hydroxyalprazolam Glucuronide; Alpha-Hydroxyalprazolam; Alpha-Hydroxyalprazolam Glucuronide; Desmethylalfentanil (AM14); Desmethylalfentanil Glucuronide (AM14 Glucuronide); AM1c (cyclosporine); AM1c-glucuronide (cyclosporine); N-(4-Hydroxyphenyl)Propanamide (AM5); N-(4-Hydroxyphenyl)Propanamide Glucuronide (AM5 Glucuronide); Desmethylnoralfentanil (AM6); Desmethylnoralfentanil Glucuronide (AM6 Glucuronide); Amiodarone; Carboxylamiodarone (M12); Carboxylamiodarone Glucuronide (M19); Amiodarone Glucuronide (M16); 4-Aminobenzoylglycine; 4-Aminobenzoylglycine Glucuronide; Oxidation Product Of M3 M6; Amantadine M6 Glucuronide; 7-Amino Nitrozepam; L-arabinose; Arbutin; L-arginine; L-asparagine; arsenite; arsenate; L-aspartate; atorvastatin-acid; atorvastatin-acyl-glucuronide / G2; atorvastatin-ether-glucuronide -G1; atorvastatin-lactone; atorvastatin-lactone-ether-glucuronide / G3; (Bis-(P-Hydroxyphenyl)-Pyridyl-2-Methane; Bis-(P-Hydroxy-Phenyl)-Pyridyl-2-Methane Glucuronide; BILR 355; BILR M10; BILR M12.

Boundary reactions, extracellular space, both ways: BILR M14; BILR M15; BILR M16; BILR M7; Bosentan; Bosentan Glucuronide; Biotin; Butyrate; butanesulfonate; benzoate; Benzoic Acid Glucuronide; Benzamide; calcium(2+); S-carboxy ibuprofen; S-carboxy ibuprofen glucuronide; Cob(I)alamin; Cob(II)alamin; Carbamazepine; Carbamazepine Glucuronide; Cadmium; CD6168; CD6168 Glucuronide; cellobiose; L-cysteinylglycine; Chloramphenicol; Chloramphenicol 3-Glucuronide; Choline; Cholate; Citrate; Chloride; Celecoxib; Carboxycelecoxib; Carboxycelecoxib Glucuronide; Celecoxib Glucuronide; Clopidogrel Carboxylic Acid; Clopidogrel Acyl-Beta-D-Glucuronide; Carbon dioxide; Co2+; L-Carnitine; cerivastatin-M1; cerivastatin-M23; cytosine; crotonobetaine; Cu2+; cerivastatin-M1-glucuronide; cerivastatin-M23-glucuronide; Cyanate; Cytidine; Clonazepam; Deaminated Amiodarone (M5); Deaminated Amiodarone Glucuronide (M14); 2-deoxyadenosine; Diclofenac; Diclofenac Acyl Glucuronide; deoxycholic acid; Deoxycytidine; Di-N-Desethylamiodarone (DDEA); Di-N-Desethylamiodarone Glucuronide Conjugate (DDEA_Glc); Desmethylastemizole; Desmethylastemozole Glucuronide; Gemcitabine; 2,2-Difluorodeoxyuridine; glycochenodeoxycholate; Deoxyguanosine; 2,3-dihydroxicinnamic acid; 3-(2,3-Dihydroxyphenyl)propanoate; Digoxin; Digoxin 16-Glucuronide; Deoxyinosine; Deleobuvir; Deleobuvir Glucuronide; Dimethylamine; Dimethyl sulfide; Dimethyl sulfoxide; 5-O-Desmethyl Donepezil; 6-O-Desmethyldonepezil; Donepezil Metabolite M11; Donepezil Metabolite M12; Donepezil Metabolite M13; Donepezil Metabolite M14; Donepezil Metabolite M9; Etravarine Dihydroxylated (M4, M5, M6); Etravarine Dihydroxylated Glucuronide; Dihydroxyvoriconazole; Dihydroxyvoriconazole Glucuronide; Dopamine; 2-deoxy-D-ribose; Deoxyuridine; Dextrorphan; Dextrorphan O-Glucuronide; Efavirenz; Efavirenz Glucuronide; Eltrombopag; Eltrombopag Glucuronide (M2); Eltrombopag M3 (Glucuronide Conjugate); Eltrombopag M4 (Glucuronide Conjugate); Estradiol c; 17beta-estradiol 3-glucosiduronic acid; Estriol c; 16-Glucuronide-estriol; Estrone cytosol; estrone 3-glucosiduronic acid; Ethanolamine; ethanesulfonate; Ethanol; Ezetimibe; Ezetimibe Glucuronide; formaldehyde; 5-Fluorocytosine; Fe2+; Fe3+; Ferrichrome; Folate; Formate; D-Fructose; D-Fructuronate; L-Fucose 1-phosphate; Fumarate; fluvastatin; fluvstatin-glucuronide; des-isopropyl-dihydro-fluvastatin-tetranor; des-isopropyl-dihydro-fluvastatin-tetranor-glucuronide; D-Glucose 6-phosphate; D-Galactose; D-Galactarate; D-Galactonate; galactitol; D-Galacturonate; D-Glucosamine; gamma-butyrobetaine; glycocholate; glucuronide-conjugate of 3-methoxy-acetaminophen; D-glucose; D-gluconate; D-glucarate(2-); D-glucuronate; L-glutamine; Galantamine; Galantamine Glucuronide; L-glutamate; Glycine; Glycyl-L-asparagine; Glycyl-L-aspartate; glycine betaine; Glycerol; Glycerol 3-phosphate; glycolate; Gly-Cys; Glycyl-L-glutamine; Glycyl-L-glutamate.

Boundary reactions, extracellular space, both ways: Glycylleucine; Glycyl-L-methionine; Glycylphenylalanine; Glycylproline; Glycyl-L-tyrosine; Gemfibrozil; Gemfibrozil 1-O-Beta-Glucuronide; Gemfibrozil M1 (4-Ring Hydroxylated Metabolite); Gemfibrozil M2 (Benzyl Alcohol Metabolite); Gemfibrozil M3 (Benzoic Acid Metabolite); M3 Glucuronide; M2 Glucuronide; M1 Glucuronide; Guanosine; glucuronide-thiomethyl-acetaminophen conjugate; proton; Hydrogen; Water; Hexadecanoate (n-C16:0); hexanesulfonate; Hg2+; L-histidine; Hesperetin; Hesperetin 3,7-Diglucuronide; Hesperetin 3-O-Glucuronide (Aglycone Of Hesperidin); Hesperetin 3-O-Sulfate; Hesperetin 3-O-Glucuronide 7-Sulfate; Hesperetin 7-O-Glucuronide (Aglycone Of Hesperidin); Hesperetin 7-O-Sulfate; Hesperetin 7-O-Glucuronide 3-Sulfate; Hypoxanthine; ibuprofen-S; ibuprofen acyl glucuronide; L-Idonate; L-isoleucine; Indomethacin; Indomethacin Glucuronide; indole-3-acetate; Indole; Inosine; Indinavir; Indanyl Glucuronide M1; Isethionic acid; Isoniazid; Isosorbide 5-Mononitrate; Isosorbide 5-Mononitrate 2-Beta-D-Glucuronide; potassium; Ketoprofen (2-(3-Benzoylphenyl)Propionic Acid); Ketoprofen Glucuronide; D-lactate; L-lactate; Lactulose; Lactose; L-leucine; Losartan-E3174/ losartan-M6; Losartan; Losartan-N1-glucuronide; Losartan-M4 (glucuronide derivative); Losartan-N2-glucuronide / Losartan-M7; L-lysine; L-malate; Maltose; Maltohexaose; maltotriose; D-Mannose; D-Mannose 6-phosphate; mannotriose (beta-1,4); Midazolam; Midazolam Glucuronide; Midazolam-Glucuronide; Melibiose; methanol; D-Methionine; L-methionine; L-methionyl-L-alanine; L-methionine-R-sulfoxide; L-Methionine Sulfoxide; magnesium; Misonidazole; Misonidazole Glucuronide; Mn2+; D-Mannitol; 3-(n-Morpholino)Propanesulfonic Acid; Menaquinone 7; Menaquinone 8; Morphine; Morphine 3-Glucuronide; Morphine 6-Glucuronide; methanesulfonate; Metronidazole; Metronidazole Beta-D-Glucuronide; Sodium; Nicotinate; Nicotinamide; Nitrosochloramphenicol; Ammonium; NMN; Nitrite; Nitrate; Nisoldipine (M5); Nisoldipine (M5) Glucuronide; Norverapamil; Norverapamil Glucuronide; Nitrazepam, Benzalin, Neozepam; O2; octadecanoate (n-C18:0); O-Desmethylepigalantamine; O-Desmethylepigalantamine Glucuronide; O-Desmethylgalantamine; O-Desmethylgalantamine Glucuronide; Etravarine Monohydroxylated (M1, M2, M3); Etravarine Monohydroxylated Glucuronide (M7); P-Hydroxyphenobarbital; Phenobarbital O-Glucuronide; Ornithine; oxalate(2-); phenylacetate; Lead; p-Cresol; L-phenylalanine; Protoheme; p-hydroxyphenylpropionic acid; 3-(3-Hydroxyphenyl)Propionate Glucuronide; Phenacetin Glucuronide; hydrogenphosphate; Pimelate; (R)-Pantothenate; Propionate; Diphosphate; Phenylpropanoate; L-proline; Probenecid; Probenecid Acyl Beta-D-Glucuronide; Prontosil; Prontosil Glucuronide; Propranolol; Propranolol Glucuronide; Paroxetine Mi; Paroxetine Mii; Paroxetine Mii Glucuronide; Paroxetine Mi Glucuronide; Putrescine; pitavastatin; pitavastatin-glucuronide; pravastatin; pravastatin glucuronide; Pyridoxamine; Pyridoxal; Pyridoxine; R406.

Boundary reactions, extracellular space, both ways: Lactam N-Glucuronide Of R406; R529; Glucuronide R529; R788 (Fostamatinib); Regorafenib; regorafenib-N-ß-glucuronide; Repaglinide; Repaglinide Acyl-Beta-D-Glucuronide; D-ribose; Riboflavin; SKF 104557 (N-Despropyl Ropinirole); SKF 104557 Carbamyl Glucuronide; SKF 96990; SKF 96990 Glucuronide; Hydroxy Ropinirole; SKF 89124 Glucuronide; rosuvastatin; rosuvastatin-glucuronide; Salicin; Sb-611855 (Intermediate Of M3); Sb_Y (Intermediate Of M4); D-glucitol; SCH 488128; SCH 57871; SCH 57871 Glucuronide; selenate; selenite; D-serine; L-serine; Nw 1689 (N-Dealkylated Safinamide); Nw 1689 Acyl Glucuronide; Sulfathiazole; Sulfathiazole Glucuronide; Siroheme; simvastatin-acyl-glucuronide; 2-Sulfamoylacetylphenol; 2-Sulfamoylacetylphenol Glucuronide; simvastatin dihydroxy acid form; SN-38; SN38 glucuronide; sulfate; Spermidine; Sulfinpyrazone; Sulfinpyrazone Glucuronide; Sulfinpyrazone Sulfone; Sulfinpyrazone Sulfone Glucuronide; Sitagliptin; Sitagliptin M3 (Ether Glucuronide Conjugate Of A Hydroxylated Derivative); Sitagliptin M4 (N-Carbomyl Glucuronide Conjugate); Succinate; Sucrose; sulfoacetate; D-Tagaturonate; N-(2-Methyl-3-Chlorophenyl)-Anthranilic Acid; Taurine; taurocholate; taurochenodeoxycholate; Taurodeoxycholic acid; Troglitazone; Troglitazone Glucuronide; 5,6,7,8-Tetrahydrofolate; Thiamin; L-threonine; thiomethyl-sulphoxide-conjugate-acetaminophen; Thymidine; Tolfenamic Acid; Tolfenamic Acid 1A; Tolfenamic Acid 1B; Tolfenamic Acid 1X; Tolfenamic Acid 2; Tolfenamic Acid 2A; Tolfenamic Acid 3; Tolfenamic Acid 4; N-(2-Hydroxymethyl-3-Chlorophenyl)-Anthranilic Acid; N-(2-Hydroxymethyl-3-Chloro-4-Hydroxyphenyl)-Anthranilic Acid; N-(2-Formyl-3-Chlorophenyl) Anthranilic Acid; N-(2-Methyl-3- Chloro-4-Hydroxyphenyl)-Anthranilic Acid; Tolfenamic Acid M4A; N-(2-Methyl-3-Chloro-5-Hydroxyphenyl)-Anthranilic Acid; Tolfenamic Acid M5A; Tolfenamic Acid M5B; N-(2-Carboxy-3-Chlorophenyl)-Anthranilic Acid; N-(2-Methyl-3-Chloro-4-Metoxyphenyl)-Anthranilic Acid; Telmisartan; Telmisartan Glucuronide; trimethylamine; thiomethyl-conjugate-acetaminophen; Trimethylamine N-oxide; Tolcapone; Tolcapone N-Acetyl Amino Metabolite; Tolcapone N-Acetyl Amino Glucuronide; Tolcapone Amine Derivative; Tolcapone Amine Glucuronide; Tolcapone 3-Beta-D-Glucuronide; Tempol 1-O-Glucuronide And 4-O-Glucoside; Tempol 4-O-Glucoside; Tempol 4-O-Glucuronide; Tempol Hydroxylamine; Trehalose; L-tryptophan; thiomethyl-sulphoxide-acetaminophen-glucuronide; thiosulfate(2-); tetradecanoate (n-C14:0); L-tyrosine; uracil; Uridine; L-valine; Xanthine; xanthosine; aldehydo-D-xylose; Zinc.

Genes: EC180050_RS20845, EC180050_RS17290, EC180050_RS01435, EC180050_RS17355, EC180050_RS13845, EC180050_RS20850, EC180050_RS02985, EC180050_RS03785, EC180050_RS17545, WP_001742254.1, EC180050_RS22755, EC180050_RS20835, WP_001742428.1, EC180050_RS22065, EC180050_RS06565, EC180050_RS21425, EC180050_RS07545, WP_001742011.1, EC180050_RS13005, EC180050_RS10060, EC180050_RS18765, EC180050_RS10055, EC180050_RS18745, EC180050_RS18700, EC180050_RS18140, EC180050_RS22310, EC180050_RS17540, EC180050_RS03245, EC180050_RS18750, EC180050_RS18810, EC180050_RS18145, EC180050_RS18825, EC180050_RS01455, EC180050_RS20855, EC180050_RS23515, EC180050_RS18760, EC180050_RS18755, EC180050_RS10075, EC180050_RS18795, EC180050_RS18800, EC180050_RS20075, EC180050_RS18355, EC180050_RS20080, EC180050_RS12400, EC180050_RS22070, EC180050_RS01920, EC180050_RS10085, EC180050_RS09685, EC180050_RS23810, EC180050_RS13780, EC180050_RS18360, EC180050_RS10070, EC180050_RS22300, EC180050_RS18775, EC180050_RS19150, EC180050_RS18935, EC180050_RS03795, EC180050_RS05710, EC180050_RS18820, EC180050_RS18690, EC180050_RS14985, EC180050_RS11165, EC180050_RS18725, EC180050_RS18710, EC180050_RS22305, EC180050_RS18740, EC180050_RS16285, EC180050_RS23130, EC180050_RS23510, EC180050_RS15265, EC180050_RS00605, EC180050_RS18930, EC180050_RS20490, EC180050_RS23500, EC180050_RS18735, EC180050_RS18785, EC180050_RS14350, EC180050_RS18805, EC180050_RS11055, EC180050_RS20485, EC180050_RS01360, EC180050_RS18780, EC180050_RS18040, EC180050_RS01915, EC180050_RS18715, EC180050_RS18790, EC180050_RS18730, EC180050_RS14970, EC180050_RS00620, EC180050_RS06515, EC180050_RS05520, EC180050_RS18770, EC180050_RS18705, WP_000004473.1, EC180050_RS18655, EC180050_RS18815, WP_001654606.1, EC180050_RS17550, EC180050_RS14975, EC180050_RS13470, EC180050_RS22315, WP_001031057.1, EC180050_RS18060, EC180050_RS22320, EC180050_RS14630, WP_000239730.1, EC180050_RS20860, EC180050_RS18695, EC180050_RS17495